Ochrobactrum_A_rhizosphaerae_MAG_03_testmultiplegenomes (TheMEMOLab/SalmonMicrobialGenomeAtlas_SMGA): Histidine metabolism
Organism: an organism or community that the file does not name
17 reactions and 23 genes.

- ATP + 5-Phospho-alpha-D-ribose 1-diphosphate => Diphosphate + 1-(5-Phosphoribosyl)-ATP in the cytosol. ATP phosphoribosyltransferase (EC 2.4.2.17), encoded by Ochrobactrum_A_rhizosphaerae_MAG_03__testmultiplegenomes.RAST.CDS.2397 or Ochrobactrum_A_rhizosphaerae_MAG_03__testmultiplegenomes.RAST.CDS.2396.
- H2O + 1-(5-Phosphoribosyl)-ATP => H+ + Diphosphate + 1-(5-Phosphoribosyl)-AMP in the cytosol. phosphoribosyl-ATP pyrophosphatase (EC 3.6.1.31), encoded by Ochrobactrum_A_rhizosphaerae_MAG_03__testmultiplegenomes.RAST.CDS.3105.
- H2O + 1-(5-Phosphoribosyl)-AMP => 1-(5-Phosphoribosyl)-5-[(5-phosphoribosylamino)methylideneamino]imidazole-4-carboxamide in the cytosol. phosphoribosyl-AMP cyclohydrolase (EC 3.5.4.19), encoded by Ochrobactrum_A_rhizosphaerae_MAG_03__testmultiplegenomes.RAST.CDS.53.
- 1-(5-Phosphoribosyl)-5-[(5-phosphoribosylamino)methylideneamino]imidazole-4-carboxamide <=> 5-[(5-phospho-1-deoxyribulos-1-ylamino)methylideneamino]-1-(5-phosphoribosyl)imidazole-4-carboxamide in the cytosol. 1-(5-phosphoribosyl)-5-[(5-phosphoribosylamino)methylideneamino)imidazole-4-carboxamide isomerase (EC 5.3.1.16), encoded by Ochrobactrum_A_rhizosphaerae_MAG_03__testmultiplegenomes.RAST.CDS.3103.
- L-glutamine + 5-[(5-phospho-1-deoxyribulos-1-ylamino)methylideneamino]-1-(5-phosphoribosyl)imidazole-4-carboxamide => 5-Amino-1-(5-Phospho-D-ribosyl)imidazole-4-carboxamide + D-erythro-1-(Imidazol-4-yl)glycerol 3-phosphate + L-glutamate + H+ in the cytosol. Imidazole-glycerol-3-phosphate synthase (EC 2.4.2.-, 4.1.3.-, 4.3.2.), encoded by Ochrobactrum_A_rhizosphaerae_MAG_03__testmultiplegenomes.RAST.CDS.3102 or Ochrobactrum_A_rhizosphaerae_MAG_03__testmultiplegenomes.RAST.CDS.3104.
- D-erythro-1-(Imidazol-4-yl)glycerol 3-phosphate => H2O + 3-(Imidazol-4-yl)-2-oxopropyl phosphate in the cytosol. imidazoleglycerol-phosphate dehydratase (EC 4.2.1.19), encoded by Ochrobactrum_A_rhizosphaerae_MAG_03__testmultiplegenomes.RAST.CDS.3100.
- 2-Oxoglutarate + L-Histidinol phosphate <=> L-glutamate + 3-(Imidazol-4-yl)-2-oxopropyl phosphate in the cytosol. Histidinol-phosphate aminotransferase (EC 2.6.1.9), encoded by (Ochrobactrum_A_rhizosphaerae_MAG_03__testmultiplegenomes.RAST.CDS.337 or Ochrobactrum_A_rhizosphaerae_MAG_03__testmultiplegenomes.RAST.CDS.3531) and (Ochrobactrum_A_rhizosphaerae_MAG_03__testmultiplegenomes.RAST.CDS.3531 or Ochrobactrum_A_rhizosphaerae_MAG_03__testmultiplegenomes.RAST.CDS.337).
- H2O + N-Formyl-L-glutamate <=> Formate + L-glutamate in the cytosol. Nforglu[c] amidohydrolase (EC 3.5.1.68), encoded by Ochrobactrum_A_rhizosphaerae_MAG_03__testmultiplegenomes.RAST.CDS.732 or Ochrobactrum_A_rhizosphaerae_MAG_03__testmultiplegenomes.RAST.CDS.486.
- H2O + L-Histidinol phosphate => L-Histidinol + phosphate in the cytosol. histidinol-phosphatase (EC 3.1.3.15), encoded by Ochrobactrum_A_rhizosphaerae_MAG_03__testmultiplegenomes.RAST.CDS.3377 or Ochrobactrum_A_rhizosphaerae_MAG_03__testmultiplegenomes.RAST.CDS.731.
- L-Histidinol + NAD+ <=> H+ + L-Histidinal + NADH in the cytosol. L-histidinol:NAD+ oxidoreductase, encoded by Ochrobactrum_A_rhizosphaerae_MAG_03__testmultiplegenomes.RAST.CDS.2150.
- H2O + L-Histidinal + NAD+ => 2 H+ + L-histidine + NADH in the cytosol. L-histidinal:NAD+ oxidoreductase, encoded by Ochrobactrum_A_rhizosphaerae_MAG_03__testmultiplegenomes.RAST.CDS.2150.
- L-histidine => Ammonium + Urocanate in the cytosol. Histidase, encoded by Ochrobactrum_A_rhizosphaerae_MAG_03__testmultiplegenomes.RAST.CDS.485.
- H2O + Urocanate => 4-Imidazolone-5-propanoate in the cytosol. Urocanase (EC 4.2.1.49), encoded by Ochrobactrum_A_rhizosphaerae_MAG_03__testmultiplegenomes.RAST.CDS.487.
- 4-Imidazolone-5-propanoate + H2O => N-Formimidoyl-L-glutamate + H+ in the cytosol. Imidazolonepropionase (EC 3.5.2, 3.5.2.7), encoded by Ochrobactrum_A_rhizosphaerae_MAG_03__testmultiplegenomes.RAST.CDS.484.
- N-Formimidoyl-L-glutamate + H2O + H+ <=> N-Formyl-L-glutamate + Ammonium in the cytosol. N-Formimino-L-glutamate iminohydrolase, encoded by Ochrobactrum_A_rhizosphaerae_MAG_03__testmultiplegenomes.RAST.CDS.483.
- H2O + imidazole-4-acetaldehyde + NAD+ => 2 H+ + imidazol-4-ylacetate + NADH in the cytosol. Imidazole Acetaldeyde Dehydrogenase (EC 1.2.1.3), encoded by Ochrobactrum_A_rhizosphaerae_MAG_03__testmultiplegenomes.RAST.CDS.2608 or Ochrobactrum_A_rhizosphaerae_MAG_03__testmultiplegenomes.RAST.CDS.827 or Ochrobactrum_A_rhizosphaerae_MAG_03__testmultiplegenomes.RAST.CDS.382.
- H2O + Indole-3-acetamide => indole-3-acetate + Ammonium in the cytosol. iad[c] amidohydrolase, encoded by Ochrobactrum_A_rhizosphaerae_MAG_03__testmultiplegenomes.RAST.CDS.1031.

Genes: Ochrobactrum_A_rhizosphaerae_MAG_03__testmultiplegenomes.RAST.CDS.2397, Ochrobactrum_A_rhizosphaerae_MAG_03__testmultiplegenomes.RAST.CDS.2396, Ochrobactrum_A_rhizosphaerae_MAG_03__testmultiplegenomes.RAST.CDS.485, Ochrobactrum_A_rhizosphaerae_MAG_03__testmultiplegenomes.RAST.CDS.2150, Ochrobactrum_A_rhizosphaerae_MAG_03__testmultiplegenomes.RAST.CDS.3377, Ochrobactrum_A_rhizosphaerae_MAG_03__testmultiplegenomes.RAST.CDS.731, Ochrobactrum_A_rhizosphaerae_MAG_03__testmultiplegenomes.RAST.CDS.337, Ochrobactrum_A_rhizosphaerae_MAG_03__testmultiplegenomes.RAST.CDS.3531, Ochrobactrum_A_rhizosphaerae_MAG_03__testmultiplegenomes.RAST.CDS.3102, Ochrobactrum_A_rhizosphaerae_MAG_03__testmultiplegenomes.RAST.CDS.3104, Ochrobactrum_A_rhizosphaerae_MAG_03__testmultiplegenomes.RAST.CDS.3100, Ochrobactrum_A_rhizosphaerae_MAG_03__testmultiplegenomes.RAST.CDS.2608, Ochrobactrum_A_rhizosphaerae_MAG_03__testmultiplegenomes.RAST.CDS.827, Ochrobactrum_A_rhizosphaerae_MAG_03__testmultiplegenomes.RAST.CDS.382, Ochrobactrum_A_rhizosphaerae_MAG_03__testmultiplegenomes.RAST.CDS.1031, Ochrobactrum_A_rhizosphaerae_MAG_03__testmultiplegenomes.RAST.CDS.484, Ochrobactrum_A_rhizosphaerae_MAG_03__testmultiplegenomes.RAST.CDS.483, Ochrobactrum_A_rhizosphaerae_MAG_03__testmultiplegenomes.RAST.CDS.732, Ochrobactrum_A_rhizosphaerae_MAG_03__testmultiplegenomes.RAST.CDS.486, Ochrobactrum_A_rhizosphaerae_MAG_03__testmultiplegenomes.RAST.CDS.53, Ochrobactrum_A_rhizosphaerae_MAG_03__testmultiplegenomes.RAST.CDS.3105, Ochrobactrum_A_rhizosphaerae_MAG_03__testmultiplegenomes.RAST.CDS.3103, Ochrobactrum_A_rhizosphaerae_MAG_03__testmultiplegenomes.RAST.CDS.487